Sulfur metabolism in Synechococcus sp. (strain CC9902)
Subsystem of Path2Models BMID000000141187, a genome-scale metabolic model of Synechococcus sp. (strain CC9902). It holds 13 reactions and 18 genes.
The model assigns no subsystems; reactions are grouped by the KEGG pathway of their KEGG reaction, so a group may be only a fragment of its pathway. Arrows are two-way because the pipeline did not curate directions.

1. O3-acetyl-L-serine:hydrogen-sulfide 2-amino-2-carboxyethyltransferase, EC 2.5.1.47, 2.5.1.49, 2.5.1.65, 4.2.99.8
   acetate + L-cysteine zwitterion <=> O-acetyl-L-serine zwitterion + hydrogen sulfide  (intracellular)
   Genes: Syncc9902_0325 or Syncc9902_0664 or MetaCyc_GJCI_329_MONOMER or MetaCyc_GJCI_674_MONOMER
   KEGG R00897

2. acetyl-CoA:L-serine O-acetyltransferase, EC 2.3.1.30
   CoA + O-acetyl-L-serine zwitterion <=> acetyl-CoA(4-) + L-serine  (intracellular)
   Genes: Syncc9902_0129 or MetaCyc_GJCI_131_MONOMER
   KEGG R00586

3. O4-succinyl-L-homoserine:hydrogen sulfide S-(3-amino-3-carboxypropyl)transferase, EC 2.5.1.-, 2.5.1.48, 4.2.99.9
   O-succinyl-L-homoserinate(1-) + hydrogen sulfide <=> homocysteine zwitterion + succinate(2-)  (intracellular)
   Genes: Syncc9902_0665 or Syncc9902_0666
   KEGG R01288

4. Hydrogen-sulfide:ferredoxin oxidoreductase, EC 1.8.7.1
   8 H(+) + 3 reduced ferredoxin + HSO(3)(-) <=> 3 oxidized ferredoxin + 3 H2O + hydrogen sulfide  (intracellular)
   Genes: Syncc9902_1242 or MetaCyc_GJCI_1255_MONOMER
   KEGG R00859

5. hydrogen-sulfide:NADP+ oxidoreductase, EC 1.8.1.2, 1.8.2.2
   3 H2O + 3 NADP(+) + hydrogen sulfide <=> 3 H(+) + 3 NADPH + HSO(3)(-)  (intracellular)
   Genes: Syncc9902_1242 or MetaCyc_GJCI_1255_MONOMER
   KEGG R00858

6. adenosine 3',5'-bisphosphate,sulfite:oxidized-thioredoxin oxidoreductase (3'-phosphoadenosine-5'-phosphosulfate -forming), EC 1.8.4.8
   H(+) + thioredoxin disulfide + adenosine 3',5'-bisphosphate + HSO(3)(-) <=> thioredoxin + 3'-phosphoadenosine-5'-phosphosulfate  (intracellular)
   Genes: Syncc9902_0384 or MetaCyc_GJCI_1255_MONOMER or MetaCyc_GJCI_392_MONOMER
   KEGG R02021

7. ATP:adenylylsulfate 3'-phosphotransferase, EC 2.7.1.25
   H(+) + 3'-phosphoadenosine-5'-phosphosulfate + ADP <=> adenosine 5'-phosphosulfate + ATP  (intracellular)
   Genes: Syncc9902_2100 or Syncc9902_1795 or MetaCyc_GJCI_2136_MONOMER
   KEGG R00509

8. ATP:sulfate adenylyltransferase, EC 2.7.7.4
   H(+) + ATP + sulfate <=> diphosphate(3-) + adenosine 5'-phosphosulfate  (intracellular)
   Genes: Syncc9902_2044 or MetaCyc_GJCI_2077_MONOMER
   KEGG R00529

9. 3'-Phospho-5'-adenylyl sulfate 3'-phosphohydrolase, EC 3.1.3.7
   H2O + 3'-phosphoadenosine-5'-phosphosulfate <=> adenosine 5'-phosphosulfate + phosphate  (intracellular)
   Genes: Syncc9902_1795 or Syncc9902_2100
   KEGG R00508

10. ADP:sulfate adenylyltransferase, EC 2.7.7.5
   H(+) + sulfate + ADP <=> adenosine 5'-phosphosulfate + phosphate  (intracellular)
   Genes: Syncc9902_2044
   KEGG R00530

11. Adenylylsulfate sulfohydrolase, EC 3.6.2.1
   H2O + adenosine 5'-phosphosulfate <=> 2 H(+) + AMP + sulfate  (intracellular)
   Genes: Syncc9902_2044
   KEGG R00531

12. hydrogen-sulfide:acceptor oxidoreductase, EC 1.8.99.1
   3 H2O + hydrogen sulfide + an oxidized electron acceptor <=> 6 H(+) + AH2 + HSO(3)(-)  (intracellular)
   Genes: Syncc9902_1242 or MetaCyc_GJCI_1255_MONOMER
   KEGG R00861

13. Succinyl-CoA:L-homoserine O-succinyltransferase, EC 2.3.1.46
   CoA + O-succinyl-L-homoserinate(1-) <=> L-homoserine zwitterion + succinyl-CoA(5-)  (intracellular)
   Genes: Syncc9902_0855
   KEGG R01777